AGORA2 Escherichia coli KTE185: Aminobenzoate degradation
Organism: Escherichia coli KTE185
4 reactions and 6 genes.

reaction | equation | compartment | EC | gene rule | PMID
4 hydroxybenzoate carboxy lyase phenol forming | 4-hydroxybenzoate + proton ⇌ Carbon dioxide + Phenol | cytosol | - | A13G_RS23285 | -
4-Nitrophenyl phosphate phosphohydrolase | 4-nitrophenyl phosphate(2-) + Water → proton + hydrogenphosphate + 4-Hydroxynitrobenzene, p-Nitrophenol | cytosol | 3.1.3.1, 3.1.3.2, 3.1.3.41 | (WP_001295821.1 or A13G_RS20315) or WP_000114251.1 | -
ATP:anthranilate N-adenylyltransferase | anthranilate + ATP ⇌ N-Adenylylanthranilate + Diphosphate | cytosol | - | A13G_RS21265 | -
Acylamide aminohydrolase | Benzamide + Water → benzoate + Ammonium | cytosol | 3.5.1.4 | A13G_RS20850 | -